AGORA2 Streptococcus mutans NLML9: Glyoxylate and dicarboxylate metabolism
Organism: Streptococcus mutans NLML9
3 reactions and 5 genes.

1. Glycoaldehyde:CO2 ligase, EC 4.1.1.40
   CO2 + glycolaldehyde -> H+ + 3-hydroxypyruvate  (cytosol)
   Genes: WP_002287474.1 or SMU72_RS05145
   MetaNetX MNXR3013

2. Glycerate Kinase, EC 2.7.1.165, 2.7.1.31
   ATP + D-glycerate -> D-Glycerate 2-phosphate + ADP + H+  (cytosol)
   Genes: SMU72_RS04880
   KEGG R08572; MetaNetX MNXR100329

3. Phosphoglycolate Phosphatase, EC 3.1.3.18
   2-phosphonatoglycolate(3-) + H2O -> glycolate + phosphate  (cytosol)
   Genes: SMU72_RS00765 or WP_002277704.1
   MetaNetX MNXR4193

Genes: WP_002287474.1, SMU72_RS05145, SMU72_RS04880, SMU72_RS00765, WP_002277704.1